Cardiolipin Biosynthesis CL(18:2(9Z,12Z)/18:2(9Z,11Z)/16:0/18:2(9Z,11Z)) (PW300995)

Organism: Mus musculus
Category: Metabolic
Propagated by homology from PW219263

Summary:
Cardiolipin (CL) is an important component of the inner mitochondrial membrane where it constitutes about 20% of the total lipid composition. It is essential for the optimal function of numerous enzymes that are involved in mitochondrial energy metabolism (Wikipedia). Cardiolipin biosynthesis occurs mainly in the mitochondria, but there also exists an alternative synthesis route for CDP-diacylglycerol that takes place in the endoplasmic reticulum. This second route may supplement this pathway. All membrane-localized enzymes are coloured dark green in the image. First, dihydroxyacetone phosphate (or glycerone phosphate) from glycolysis is used by the cytosolic enzyme glycerol-3-phosphate dehydrogenase [NAD(+)] to synthesize sn-glycerol 3-phosphate. Second, the mitochondrial outer membrane enzyme glycerol-3-phosphate acyltransferase esterifies an acyl-group to the sn-1 position of sn-glycerol 3-phosphate to form 1-acyl-sn-glycerol 3-phosphate (lysophosphatidic acid or LPA). Third, the enzyme 1-acyl-sn-glycerol-3-phosphate acyltransferase converts LPA into phosphatidic acid (PA or 1,2-diacyl-sn-glycerol 3-phosphate) by esterifying an acyl-group to the sn-2 position of the glycerol backbone. PA is then transferred to the inner mitochondrial membrane to continue cardiolipin synthesis. Fourth, magnesium-dependent phosphatidate cytidylyltransferase catalyzes the conversion of PA into CDP-diacylglycerol. Fifth, CDP-diacylglycerol--glycerol-3-phosphate 3-phosphatidyltransferase synthesizes phosphatidylglycerophosphate (PGP). Sixth, phosphatidylglycerophosphatase and protein-tyrosine phosphatase dephosphorylates PGP to form phosphatidylglycerol (PG). Last, cardiolipin synthase catalyzes the synthesis of cardiolipin by transferring a phosphatidyl group from a second CDP-diacylglycerol to PG. It requires a divalent metal cation cofactor.

Proteins:
Glycerol-3-phosphate dehydrogenase [NAD(+)], cytoplasmic (Gpd1, P13707); Glycerol-3-phosphate dehydrogenase [NAD(+)], cytoplasmic (Gpd1, Q5DTS5); 1-Acyl-sn-glycerol-3-phosphate acyltransferase epsilon (Agpat5, Q9D1E8); 1-acyl-sn-glycerol-3-phosphate acyltransferase epsilon (Agpat5, Q8CGN6); Phosphatidate cytidylyltransferase 2 (Cds2, Q99L43); Phosphatidate cytidylyltransferase 2 (Cds2, Q6NSU1); CDP-diacylglycerol--glycerol-3-phosphate 3-phosphatidyltransferase, mitochondrial (Pgs1, Q8BHF7); CDP-diacylglycerol--glycerol-3-phosphate 3-phosphatidyltransferase, mitochondrial (Pgs1, Q8R4R7); Phosphatidylglycerophosphatase and protein-tyrosine phosphatase 1 (Ptpmt1, Q66GT5); Phosphatidylglycerophosphatase and protein-tyrosine phosphatase 1 (Ptpmt1, Q9D622); Glycerol-3-phosphate acyltransferase; Cardiolipin synthase

Genes in the diagram:
Gpam, Crls1

Metabolites:
(9Z,11Z)-Octadecadienoyl-CoA; Coenzyme A; Cytidine monophosphate; Cytidine triphosphate; Dihydroxyacetone phosphate; Glycerol 3-phosphate; Hydrogen Ion; Linoleoyl-CoA; LysoPA(18:2(9Z,12Z)/0:0); NAD; NADH; PG(16:0/16:0); Phosphate; Pyrophosphate; Water

Reactions among these elements:
1. Dihydroxyacetone phosphate + NADH => Glycerol 3-phosphate + NAD; enzyme: Glycerol-3-phosphate dehydrogenase [NAD(+)], cytoplasmic (Gpd1)
2. Linoleoyl-CoA + Glycerol 3-phosphate => Coenzyme A + LysoPA(18:2(9Z,12Z)/0:0); enzyme: Glycerol-3-phosphate acyltransferase (Gpam), glycerol-3-phosphate acyltransferase